Tetrahydrobiopterin metabolism in Acinetobacter baumannii MDR ZJ06
Subsystem of AGORA2 Acinetobacter baumannii MDR ZJ06, a genome-scale metabolic model of Acinetobacter baumannii MDR ZJ06, version 2.01. It holds 3 reactions and 3 genes.

reaction | equation | compartment | EC | gene rule | PMID
DHPR: 6, 7-Dihydropteridine Reductase | 6,7-dihydrobiopterin + proton + Nicotinamide adenine dinucleotide - reduced => Nicotinamide adenine dinucleotide + 5,6,7,8-tetrahydrobiopterin | cytosol | 1.5.1.34 | ABZJ_RS15120 or ABZJ_RS12125 | -
GTPCI: GTP Cyclohydrolase I | GTP + Water => 7,8-dihydroneopterin 3-triphosphate(4-) + Formate + proton | cytosol | 3.5.4.16 | 497978.4.2661_1.peg | -
r0398: NADPH:6, 7-Dihydropteridine Oxidoreductase Ec:1.5.1.34 | 6,7-dihydrobiopterin + proton + Nicotinamide adenine dinucleotide phosphate - reduced => Nicotinamide adenine dinucleotide phosphate + 5,6,7,8-tetrahydrobiopterin | cytosol | - | ABZJ_RS12125 or ABZJ_RS15120 | -